AGORA2 Cutibacterium acnes HL050PA3: Starch and sucrose metabolism
Organism: Cutibacterium acnes HL050PA3
17 reactions and 23 genes.

1. 1,4-beta-D-Glucan glucohydrolase, EC 3.2.1.21
   cellobiose + H2O → 2 D-glucose  (cytosol)
   Genes: HMPREF9600_RS03000 or (WP_002517802.1 or HMPREF9600_RS02800)
   MetaNetX MNXR6106

2. beta-glucosidase (methyl-alpha-D-glucoside), EC 3.2.1.21
   H2O + alpha-Methyl-D-glucoside ⇌ D-glucose + methanol  (cytosol)
   Genes: HMPREF9600_RS03000
   MetaNetX MNXR94312

3. beta-glucosidase, EC 3.2.1.21
   H2O + beta-Methylglucoside ⇌ D-glucose + methanol  (cytosol)
   Genes: HMPREF9600_RS03000
   MetaNetX MNXR94313

4. Maltose phosphorylase, EC 2.4.1.8
   Maltose + phosphate ⇌ beta D-Glucose 1-phosphate + D-glucose  (cytosol)
   Genes: HMPREF9600_RS02410 and HMPREF9600_RS02410
   MetaNetX MNXR93724

5. alpha,alpha-Trehalose:orthophosphate beta-D-glucosyltransferase, EC 2.4.1.64
   phosphate + Trehalose ⇌ beta D-Glucose 1-phosphate + D-glucose  (cytosol)
   Genes: HMPREF9600_RS02410 and HMPREF9600_RS02410
   MetaNetX MNXR93767

6. Sucrose:sucrose 1F-beta-D-fructosyltransferase
   2 Sucrose ⇌ 1F-beta-D-Fructosylsucrose + D-glucose  (cytosol)
   Genes: HMPREF9600_RS00905 or WP_002517652.1

7. glycogen phosphorylase
   Glycogen + phosphate → D-Glucose 1-phosphate  (cytosol)
   Genes: WP_002517298.1 or HMPREF9600_RS10340
   MetaNetX MNXR93939

8. 3 phospho D glyceroyl phosphate alpha D glucose 1 phosphate 6 phosphotransferase
   3-Phospho-D-glyceroyl phosphate + D-Glucose 1-phosphate ⇌ 3-Phospho-D-glycerate + Alpha-D-Glucose 1,6-bisphosphate  (cytosol)
   Genes: WP_002519750.1 or HMPREF9600_RS10275 or WP_032500014.1
   MetaNetX MNXR33785

9. alpha,alpha-trehalose-phosphate synthase (UDP-forming), EC 2.4.1.15
   D-Glucose 6-phosphate + UDPglucose → H+ + alpha,alpha-Trehalose 6-phosphate + UDP  (cytosol)
   Genes: HMPREF9600_RS03150
   MetaNetX MNXR69996

10. trehalose-phosphatase, EC 3.1.3.12
   H2O + alpha,alpha-Trehalose 6-phosphate → phosphate + Trehalose  (cytosol)
   Genes: HMPREF9600_RS03145
   MetaNetX MNXR5121

11. maltose trehalose isomerase, EC 5.4.99.16
   Trehalose ⇌ Maltose  (cytosol)
   Genes: (WP_002523988.1 or HMPREF9600_RS02385) or (HMPREF9600_RS04815 or WP_002515157.1)
   MetaNetX MNXR3648

12. Amylomaltase (maltotriose), EC 2.4.1.25
   Maltose + maltotriose → D-glucose + Maltotetraose  (cytosol)
   Genes: HMPREF9600_RS00895
   MetaNetX MNXR94163

13. Amylomaltase (maltotetraose), EC 2.4.1.25
   Maltose + Maltotetraose → D-glucose + maltopentaose  (cytosol)
   Genes: HMPREF9600_RS00895
   MetaNetX MNXR94164

14. Amylomaltase (maltopentaose), EC 2.4.1.25
   Maltose + maltopentaose → D-glucose + Maltohexaose  (cytosol)
   Genes: HMPREF9600_RS00895
   MetaNetX MNXR94165

15. Amylomaltase (maltohexaose), EC 2.4.1.25
   Maltose + Maltohexaose → D-glucose + maltoheptaose  (cytosol)
   Genes: HMPREF9600_RS00895
   MetaNetX MNXR94166

16. Alpha-Glucosidase, EC 3.2.1.20
   H2O + Maltose → 2 D-glucose  (cytosol)
   Genes: HMPREF9600_RS10825 or (HMPREF9600_RS05545 or WP_002524762.1)
   KEGG R00028; MetaNetX MNXR101350

17. Alpha, Alpha-Trehalase, EC 3.2.1.28
   H2O + Trehalose → 2 D-glucose  (cytosol)
   Genes: WP_002518535.1 or HMPREF9600_RS10820
   KEGG R06103; MetaNetX MNXR95163